Chloroalkane and chloroalkene degradation in Fusobacterium nucleatum
Subsystem of 155615.5 (emmamglass/PATHGENN), a genome-scale metabolic model of Fusobacterium nucleatum. It holds 3 reactions and 2 genes.
The model file names no subsystems; reactions are grouped by the subsystem or pathway that their identifiers have in BiGG, VMH, KEGG or MetaCyc, so a group may be only a fragment of its pathway.
Identifiers like fnt:HMPREF0405_01251 are KEGG genes, often of other species, which seem to stand in for this genome's matching genes.

1. rxn06890, EC 1.2.1.3
   cis-3-Chloroallyl aldehyde + H2O → cis-3-Chloroacrylic acid + 3 H+  (cytosol)
   Genes: fnt:HMPREF0405_01251

2. Chloroacetaldehyde:NAD+ oxidoreductase, EC 1.2.1.-, 1.2.1.3
   2-Chloroethanal + H2O + NAD ⇌ Chloroacetic acid + NADH + 2 H+  (cytosol)
   Genes: fnt:HMPREF0405_01251

3. Reduced Ferredoxin:Acetylene Oxidoreductase (Atp-Hydrolysing), EC 1.18.6.1
   Ethyne + H2O + ATP + H+ + Reducedferredoxin ⇌ Ethylene + ADP + Phosphate + Oxidizedferredoxin  (cytosol)
   Genes: dwd:DSCW_30950

Genes: fnt:HMPREF0405_01251, dwd:DSCW_30950